One subsystem of AA2 (Toepfer-Lab/C7-maize-syncom), a genome-scale metabolic model of an organism or community that the file does not name: 14 reactions and 18 genes.
The model file names no subsystems; reactions are grouped by the subsystem or pathway that their identifiers have in BiGG, VMH, KEGG or MetaCyc, so a group may be only a fragment of its pathway.

reaction | equation | compartment | EC | gene rule | PMID
4-hydroxy-L-threonine aldolase | 4-Hydroxy-L-threonine ⇌ Glycolaldehyde + Glycine | cytosol | - | - | -
Glycine hydroxymethyltransferase, reversible | L-Serine + 5,6,7,8-Tetrahydrofolate ⇌ Glycine + H2O + 5,10-Methylenetetrahydrofolate | cytosol | 2.1.2.1 | WP_079211734.1 | -
Glycine C-acetyltransferase | Acetyl-CoA + Glycine ⇌ L-2-Amino-3-oxobutanoate + CoA | cytosol | 2.3.1.29, 2.3.1.37 | WP_079210592.1 | -
(S)-alpha-hydroxyglutarate dehydrogenase | (S)-2-Hydroxyglutarate + NAD+ ⇌ 2-Oxoglutarate + H+ + NADH | cytosol | 1.1.1.272, 1.1.1.399 | WP_007877765.1 | -
D-serine dehydrogenase | NADP+ + D-Serine ⇌ 2-Aminomalonate semialdehyde + H+ + NADPH | cytosol | - | WP_079212435.1 | -
L-serine dehydrogenase | NADP+ + L-Serine ⇌ 2-Aminomalonate semialdehyde + H+ + NADPH | cytosol | 1.1.1.276 | WP_079212435.1 | -
Homoserine dehydrogenase  NADH   irreversible | L-Aspartate 4-semialdehyde + H+ + NADH → L-Homoserine + NAD+ | cytosol | 1.1.1.3 | WP_079211998.1 | -
Phosphoglycerate dehydrogenase | 3-Phospho-D-glycerate + NAD+ → 3-Phosphohydroxypyruvate + H+ + NADH | cytosol | 1.1.1.95 | WP_007877765.1 or WP_064321036.1 or WP_079210871.1 or WP_079213579.1 | -
Phosphoserine transaminase | 3-Phosphohydroxypyruvate + L-Glutamate → 2-Oxoglutarate + O-Phospho-L-serine | cytosol | 2.6.1.52 | WP_079212261.1 | -
Phosphoserine phosphatase (L-serine) | H2O + O-Phospho-L-serine → Phosphate + L-Serine | cytosol | 3.1.3.3 | WP_079212058.1 | -
L-serine deaminase | L-Serine → Ammonium + Pyruvate | cytosol | 4.3.1.15, 4.3.1.17, 4.3.1.19 | WP_079211965.1 or WP_079212583.1 | -
Sarcosine oxidase | H2O + O2 + Sarcosine → Formaldehyde + Glycine + Hydrogen peroxide | cytosol | 1.5.3.1 | WP_079213290.1 or (WP_007873389.1 and WP_079211444.1 and WP_079211445.1) | -
D-serine deaminase | D-Serine → Ammonium + Pyruvate | cytosol | 4.3.1.18 | WP_079213727.1 | -
S-2-hydroxyglutarate oxidase | (S)-2-Hydroxyglutarate + O2 → 2-Oxoglutarate + Hydrogen peroxide | cytosol | - | WP_079210732.1 | -

Genes: WP_007877765.1, WP_079212435.1, WP_079211734.1, WP_079210592.1, WP_079211998.1, WP_064321036.1, WP_079210871.1, WP_079213579.1, WP_079212261.1, WP_079212058.1, WP_079213290.1, WP_007873389.1, WP_079211444.1, WP_079211445.1, WP_079213727.1, WP_079211965.1, WP_079212583.1, WP_079210732.1

Subsystem: Glycine and Serine Metabolism